Drug metabolism - cytochrome P450 in [Bacteroides] sp. CAG:709 (metagenomic species pangenome msp_0416)
Subsystem of Gut microbiome atlas model msp_0416, a genome-scale metabolic model of [Bacteroides] sp. CAG:709 (metagenomic species pangenome msp_0416). It holds 3 reactions.
The model file names no subsystems; reactions are grouped by the subsystem or pathway that their identifiers have in BiGG, VMH, KEGG or MetaCyc, so a group may be only a fragment of its pathway.

- NADH + H+ + Aldophosphamide <=> NAD + Alcophosphamide in the cytosol. alcophosphamide:NAD+ oxidoreductase (EC 1.1.1.1), no gene assigned.
- NADH + H+ + 3-Carbamoyl-2-phenylpropionaldehyde => NAD + 2-Phenyl-1,3-propanediol monocarbamate in the cytosol. 2-phenyl-1,3-propanediol monocarbamate:NAD+ oxidoreductase (EC 1.1.1.1), no gene assigned.
- NADH + H+ + 5-Phenyl-1,3-oxazinane-2,4-dione => NAD + 4-Hydroxy-5-phenyltetrahydro-1,3-oxazin-2-one in the cytosol. 4-hydroxy-5-phenyltetrahydro-1,3-oxazin-2-one:NAD+ oxidoreductase (EC 1.1.1.1), no gene assigned.